Oxidative Phosphorylation in Achromobacter xylosoxidans
Subsystem of Achromobacter xylosoxidans GCA_001299175.1 (cristalzucsd/Achromobacter_xylosoxidans), a genome-scale metabolic model of Achromobacter xylosoxidans. It holds 30 reactions and 71 genes.
The model file names no subsystems; reactions are grouped by the subsystem or pathway that their identifiers have in BiGG, VMH, KEGG or MetaCyc, so a group may be only a fragment of its pathway.

- Glycerol 3-phosphate + Ubiquinone-8 -> Dihydroxyacetone phosphate + Ubiquinol-8 in the cytoplasm. Glycerol-3-phosphate dehydrogenase (ubiquinone-8), encoded by G_CUI44583__46__1 or G_CUI55050__46__1.
- H+ + Oxidized thioredoxin + NADPH -> NADP+ + Reduced thioredoxin in the cytoplasm. Thioredoxin reductase (NADPH) (EC 1.8.1.9, 1.6.4.5), encoded by G_CUJ03096__46__1 or G_CUJ39673__46__1 or G_CUI44229__46__1 or G_CUI43561__46__1.
- H+ + Ubiquinone-8 + NADH -> NAD+ + Ubiquinol-8 in the cytoplasm. NADH dehydrogenase (ubiquinone-8 ), encoded by G_CUI84110__46__1 or (G_CUI62138__46__1 and G_CUI62158__46__1 and G_CUI62180__46__1 and G_CUI62199__46__1 and G_CUI62218__46__1 and G_CUI62238__46__1 and G_CUI62258__46__1 and G_CUI62274__46__1 and G_CUI62299__46__1 and G_CUI62320__46__1 and G_CUI62342__46__1 and G_CUI62359__46__1 and G_CUI62380__46__1).
- 2 H+ [periplasm] + NADP+ [cytoplasm] + NADH [cytoplasm] -> 2 H+ [cytoplasm] + NAD+ [cytoplasm] + NADPH [cytoplasm]. NAD(P) transhydrogenase (periplasm) (EC 1.6.1.1), encoded by G_CUI96049__46__1 and G_CUI96082__46__1.
- 4 H+ [periplasm] + ADP [cytoplasm] + Phosphate [cytoplasm] <-> 3 H+ [cytoplasm] + ATP [cytoplasm] + H2O [cytoplasm]. ATP synthase (four protons for one ATP) (periplasm) (EC 3.6.3.14), encoded by G_CUJ03282__46__1 and G_CUJ03282__46__1 and G_CUJ03282__46__1 and G_CUJ03327__46__1 and G_CUJ03341__46__1 and G_CUJ03341__46__1 and (G_CUJ03370__46__1 or G_CUJ03370__46__1) and G_CUJ03388__46__1.
- H2O [periplasm] + D-Glucose [periplasm] + Ubiquinone-8 [cytoplasm] -> H+ [periplasm] + D-Gluconate [periplasm] + Ubiquinol-8 [cytoplasm]. Glucose dehydrogenase (ubiquinone-8 as acceptor) (periplasm), encoded by G_CUI40884__46__1.
- 2 H+ [cytoplasm] + 0.5 O2 [cytoplasm] + Ubiquinol-8 [cytoplasm] -> 2 H+ [periplasm] + H2O [cytoplasm] + Ubiquinone-8 [cytoplasm]. Cytochrome oxidase bd (ubiquinol-8: 2 protons) (periplasm), encoded by (G_CUJ45721__46__1 or G_CUI86558__46__1 or G_CUJ25036__46__1) and (G_CUJ45706__46__1 or G_CUI86577__46__1 or G_CUJ25023__46__1) and G_CUJ25010__46__1.
- Ubiquinone-8 + L-Lactate -> Ubiquinol-8 + Pyruvate in the cytoplasm. L-Lactate dehydrogenase (ubiquinone) (EC 1.1.2.3), encoded by G_CUI93818__46__1 or G_CUJ22295__46__1 or G_CUI40589__46__1 or G_CUI52088__46__1 or G_CUJ20221__46__1 or G_CUJ25445__46__1.
- H2O + Ubiquinone-8 + Pyruvate -> Acetate + Ubiquinol-8 + CO2 in the cytoplasm. Pyruvate oxidase, encoded by G_CUI82665__46__1.
- H+ + Ubiquinone-8 + NADPH -> Ubiquinol-8 + NADP+ in the cytoplasm. NADPH Quinone Reductase (Ubiquinone-8), encoded by G_CUI62342__46__1 or G_CUI43925__46__1 or G_CUI62380__46__1 or G_CUI62359__46__1.
- ATP + Diphosphate -> Inorganic triphosphate + ADP in the cytoplasm. Polyphosphate kinase, encoded by G_CUJ15987__46__1.
- Phosphate + ATP -> ADP + Diphosphate in the cytoplasm. Polyphosphate kinase, encoded by G_CUJ15987__46__1.
- Ubiquinone-8 + D-Lactate -> Ubiquinol-8 + Pyruvate in the cytoplasm. D-lactate dehydrogenase, encoded by G_CUI85186__46__1.
- 2 O2 + Ubiquinol-8 -> 2 H+ + 2 Superoxide anion + Ubiquinone-8 in the cytoplasm. Quinol monooxygenase (Ubiquinol-8), no gene assigned.
- 2 H+ [cytoplasm] + Ubiquinone-8 [cytoplasm] + Hydrogen [cytoplasm] -> 2 H+ [periplasm] + Ubiquinol-8 [cytoplasm]. Hydrogenase (ubiquinone-8: 2 protons) (periplasm), encoded by G_CUI62138__46__1 or G_CUI62138__46__1.
- 4 H+ [cytoplasm] + 0.5 O2 [cytoplasm] + Ubiquinol-8 [cytoplasm] -> 4 H+ [periplasm] + H2O [cytoplasm] + Ubiquinone-8 [cytoplasm]. Cytochrome oxidase bo3 (ubiquinol-8: 4 protons) (periplasm), encoded by (G_CUI80184__46__1 or G_CUI81490__46__1) and (G_CUI80167__46__1 or G_CUI80167__46__1 or G_CUI81469__46__1) and (G_CUI80201__46__1 or G_CUI81508__46__1) and (G_CUI81531__46__1 or G_CUI80221__46__1).
- 4 H+ [cytoplasm] + Ubiquinone-8 [cytoplasm] + NADH [cytoplasm] -> 3 H+ [periplasm] + NAD+ [cytoplasm] + Ubiquinol-8 [cytoplasm]. NADH dehydrogenase (ubiquinone-8 & 3 protons) (periplasm) (EC 1.6.5.3), encoded by G_CUI64413__46__1.
- Crotonobetaine + ATP + CoA -> ADP + Phosphate + Crotonobetainyl-CoA in the cytoplasm. Crotonobetaine-CoA Ligase, encoded by G_CUI36419__46__1.
- L-Carnitinyl-CoA <-> H2O + Crotonobetainyl-CoA in the cytoplasm. Carnityl-CoA dehydratse (EC 4.2.1.149), encoded by G_CUJ28298__46__1.
- ATP + D-Carnitine + CoA -> ADP + Phosphate + D-carnitinyl-CoA in the cytoplasm. D-Carnitine-CoA Ligase, encoded by G_CUI36419__46__1.
- L-Carnitinyl-CoA <-> D-carnitinyl-CoA in the cytoplasm. Carnitine-CoA racemase (EC 5.1.1), encoded by G_CUJ28298__46__1.
- ATP + L-Carnitine + CoA -> ADP + Phosphate + L-Carnitinyl-CoA in the cytoplasm. Carnitine-CoA Ligase, encoded by G_CUI36419__46__1.
- Ubiquinone-8 + Succinate -> Ubiquinol-8 + Fumarate in the cytoplasm. Succinate dehydrogenase (irreversible), encoded by G_CUI65109__46__1 and G_CUI65136__46__1 and G_CUI65073__46__1 and G_CUI65090__46__1 and G_CUI65158__46__1 and G_CUJ23097__46__1.
- NAD+ + NADPH -> NADP+ + NADH in the cytoplasm. NAD transhydrogenase (EC 1.6.1.3, 1.6.1.2, 1.6.1.1), encoded by G_CUI96049__46__1 and G_CUI96062__46__1 and G_CUI96082__46__1.
- 5 H+ + 3 NADH + Nitrite -> 3 NAD+ + Ammonium + 2 H2O in the cytoplasm. Nitrite Reductase (NADH) (EC 1.7.1.4, 1.7.1.15), encoded by G_CUI81919__46__1 and G_CUI81939__46__1.
- Glycerol 3-phosphate + 2-Demethylmenaquinone 8 -> Dihydroxyacetone phosphate + 2-Demethylmenaquinol 8 in the cytoplasm. Glycerol-3-phosphate dehydrogenase (demethylmenaquinone-8) (EC 1.1.99.5), encoded by G_CUJ24871__46__1.
- 2-Demethylmenaquinol 8 + Dimethyl sulfoxide -> 2-Demethylmenaquinone 8 + H2O + Dimethyl sulfide in the cytoplasm. Dimethyl sulfoxide reductase (Demethylmenaquinol 8), encoded by G_CUJ26029__46__1 and G_CUJ26045__46__1 and G_CUJ26061__46__1.
- 2 H+ [cytoplasm] + 2-Demethylmenaquinone 8 [cytoplasm] + Hydrogen [cytoplasm] -> 2 H+ [periplasm] + 2-Demethylmenaquinol 8 [cytoplasm]. Hydrogenase (Demethylmenaquinone-8: 2 protons) (periplasm) (EC 1.18.99.1), encoded by G_CUJ26029__46__1.
- H+ [periplasm] + Trimethylamine N-oxide [periplasm] + 2-Demethylmenaquinol 8 [cytoplasm] -> H2O [periplasm] + Trimethylamine [periplasm] + 2-Demethylmenaquinone 8 [cytoplasm]. Trimethylamine N-oxide reductase (demethylmenaquinol 8) (periplasm), encoded by G_CUJ25985__46__1 and G_CUJ25966__46__1.
- Dimethyl sulfoxide [periplasm] + 2-Demethylmenaquinol 8 [cytoplasm] -> H2O [periplasm] + Dimethyl sulfide [periplasm] + 2-Demethylmenaquinone 8 [cytoplasm]. Dimethyl sulfoxide reductase (Demethylmenaquinol 8) (periplasm), encoded by G_CUJ25966__46__1 and G_CUJ25985__46__1.

Genes: G_CUI44583__46__1, G_CUI55050__46__1, G_CUI82665__46__1, G_CUJ24871__46__1, G_CUJ28298__46__1, G_CUJ03096__46__1, G_CUJ39673__46__1, G_CUI44229__46__1, G_CUI43561__46__1, G_CUI84110__46__1, G_CUI62138__46__1, G_CUI62158__46__1, G_CUI62180__46__1, G_CUI62199__46__1, G_CUI62218__46__1, G_CUI62238__46__1, G_CUI62258__46__1, G_CUI62274__46__1, G_CUI62299__46__1, G_CUI62320__46__1, G_CUI62342__46__1, G_CUI62359__46__1, G_CUI62380__46__1, G_CUJ26029__46__1, G_CUJ26045__46__1, G_CUJ26061__46__1, G_CUI96049__46__1, G_CUI96082__46__1, G_CUJ03282__46__1, G_CUJ03327__46__1, G_CUJ03341__46__1, G_CUJ03370__46__1, G_CUJ03388__46__1, G_CUI40884__46__1, G_CUJ45721__46__1, G_CUI86558__46__1, G_CUJ25036__46__1, G_CUJ45706__46__1, G_CUI86577__46__1, G_CUJ25023__46__1, G_CUJ25010__46__1, G_CUI93818__46__1, G_CUJ22295__46__1, G_CUI40589__46__1, G_CUI52088__46__1, G_CUJ20221__46__1, G_CUJ25445__46__1, G_CUI43925__46__1, G_CUJ15987__46__1, G_CUI85186__46__1, G_CUI80184__46__1, G_CUI81490__46__1, G_CUI80167__46__1, G_CUI81469__46__1, G_CUI80201__46__1, G_CUI81508__46__1, G_CUI81531__46__1, G_CUI80221__46__1, G_CUI64413__46__1, G_CUI36419__46__1, G_CUI65109__46__1, G_CUI65136__46__1, G_CUI65073__46__1, G_CUI65090__46__1, G_CUI65158__46__1, G_CUJ23097__46__1, G_CUI96062__46__1, G_CUI81919__46__1, G_CUI81939__46__1, G_CUJ25985__46__1, G_CUJ25966__46__1